Streptomycin biosynthesis - Sinorhizobium meliloti RMO17
KEGG pathway smer00521
Organism: Sinorhizobium meliloti RMO17 (Prokaryotes > Bacteria > Alphaproteobacteria > Sinorhizobium)
The steps and any description are KEGG's general ones. This genome's genes are matched to them by orthology.
Class: Metabolism > Biosynthesis of other secondary metabolites

Streptomycin is an aminocyclitol-aminoglycoside antibiotic produced by Streptomyces griseus. Streptomycin consists of aminocyclitol (streptidine), 6-deoxyhexose (streptose), and N-methyl-L-glucosamine moieties, which are formed by independent biosynthetic pathways. All of the moieties are derived from D-glucose. The streptidine moiety is synthesized via myo-inositol, which is then oxidized at C-1 and transaminated to give scyllo-inosamine. After phosphorylation, the compound is transamidinated by arginine. The same procedure is repeated at the C-3 position. The streptose moiety is made from D-glucose via a dTDP-glucose pathway. The exact biosynthetic route for the N-methyl-L-glucosamine moiety is unknown, though the biosynthetic gene cluster have been proposed.

dTDP-L-Rha biosynthesis, Glc-1P => dTDP-L-Rha (module M00793, complete in this genome):
1. D-Glucose 1-phosphate => dTDP-glucose. dTTP + D-Glucose 1-phosphate <=> Diphosphate + dTDP-glucose (R02328, EC 2.7.7.24). Catalysed by glucose-1-phosphate thymidylyltransferase: DU99_28915.
2. dTDP-glucose => dTDP-4-oxo-6-deoxy-D-glucose. dTDP-glucose <=> dTDP-4-oxo-6-deoxy-D-glucose + H2O (R06513, EC 4.2.1.46). Catalysed by dTDP-glucose 4,6-dehydratase: DU99_28905.
3. dTDP-4-oxo-6-deoxy-D-glucose <=> dTDP-4-dehydro-beta-L-rhamnose (R06514, EC 5.1.3.13). Catalysed by dTDP-4-dehydrorhamnose 3,5-epimerase: DU99_27260, DU99_28910.
4. dTDP-4-dehydro-beta-L-rhamnose => dTDP-L-rhamnose. dTDP-L-rhamnose + NADP+ <=> dTDP-4-dehydro-beta-L-rhamnose + NADPH + H+ (R02777, EC 1.1.1.133). Catalysed by dTDP-4-dehydrorhamnose reductase: DU99_28900.

Further reactions:
- D-Glucose 1-phosphate <=> D-Glucose 6-phosphate (R08639, EC 5.4.2.2). Catalysed by phosphoglucomutase: DU99_15720.
- D-Glucose 6-phosphate <=> 1D-myo-Inositol 3-phosphate (R07324, EC 5.5.1.4). Catalysed by myo-inositol-1-phosphate synthase: DU99_32125.
- 1D-myo-Inositol 3-phosphate => myo-Inositol. 1D-myo-Inositol 3-phosphate + H2O <=> myo-Inositol + Orthophosphate (R01187, EC 3.1.3.25). Catalysed by myo-inositol-1(or 4)-monophosphatase: DU99_04165, DU99_15370, DU99_31485.
- myo-Inositol => 2,4,6/3,5-Pentahydroxycyclohexanone. myo-Inositol + NAD+ <=> 2,4,6/3,5-Pentahydroxycyclohexanone + NADH + H+ (R01183, EC 1.1.1.18). Catalysed by myo-inositol 2-dehydrogenase / D-chiro-inositol 1-dehydrogenase: DU99_27465.
- D-Glucose => D-Glucose 6-phosphate. ATP + D-Glucose <=> ADP + D-Glucose 6-phosphate (R00299, EC 2.7.1.2). Catalysed by glucokinase: DU99_00830.

Modules complete in this genome:
- dTDP-L-Rha biosynthesis, Glc-1P => dTDP-L-Rha (M00793)
